One subsystem of 1496.32583.PATRIC.KEGGprot.bhi (csbl/cdifficile_diet_interactions), a genome-scale metabolic model of an organism or community that the file does not name: 8 reactions and 18 genes.
The model file names no subsystems; reactions are grouped by the subsystem or pathway that their identifiers have in BiGG, VMH, KEGG or MetaCyc, so a group may be only a fragment of its pathway.
Gene identifiers with a prefix, such as cdc:CD196_1581, appear to be sequence matches in KEGG and can belong to other species.

1. Aminomethyltransferase, EC 1.4.4.2, 1.8.1.4, 2.1.2.10
   Glycine + NAD + Tetrahydrofolate <-> 5-10-Methylenetetrahydrofolate + NADH + CO2 + NH3  (cytosol)
   Genes: cdc:CD196_1581 or cdf:CD630_07290 or cdc:CD196_0669 or cdf:CD630_00390 or cbol:CGC65_05135 or cdc:CD196_1580

2. Nad+ Oxidoreductase, EC 1.17.1.9, 1.2.1.2
   NAD + Formate -> NADH + CO2  (cytosol)
   Genes: pab:PAB2442 or tos:Theos_1375 or sso:SSO1029 or colw:A3Q33_18170 or laqu:R2C4_16760

3. 2-Keto-4-Hydroxyglutaric Aldolase, EC 4.1.3.16, 4.1.3.42
   4-Hydroxy-2-oxoglutarate <-> Pyruvate + Glyoxalate  (cytosol)
   Genes: cdf:CD630_36260

4. CAT, EC 1.11.1.21, 1.11.1.6
   2 H2O2 -> 2 H2O + O2  (cytosol)
   Genes: rsa:RSal33209_0845

5. Phosphoglycolate Phosphatase, Glyoxysomal, EC 3.1.3.18
   2-Phosphoglycolate + H2O -> Phosphate + Glycolate  (cytosol)
   Genes: cdc:CD196_2412 or cdf:CD630_36050

6. (S)-2-Hydroxy-Acid Oxidase, EC 1.1.3.15
   O2 + Glycolate -> H2O2 + Glyoxalate  (cytosol)
   Genes: bts:Btus_1991 or cdf:CD630_11730

7. (R)-Glycerate:NADP+ oxidoreductase, EC 1.1.1.60
   NADP + Glycerate <-> NADPH + H+ + Tartronate semialdehyde  (cytosol)
   Genes: cdc:CD196_2655

8. 2-Hydroxy-3-Oxopropionate Reductase, EC 1.1.1.60
   NAD + Glycerate <-> NADH + H+ + Tartronate semialdehyde  (cytosol)
   Genes: cdc:CD196_2655

Subsystem: Glyoxylate and dicarboxylate metabolism